No description (dengxiao01/model_contorl): Tryptophan metabolism
Organism: Flavobacterium psychrophilum JIP02/86
3 reactions and 2 genes.
The model file names no subsystems; reactions are grouped by the subsystem or pathway that their identifiers have in BiGG, VMH, KEGG or MetaCyc, so a group may be only a fragment of its pathway.

- L-alanine + H(+) + 3-hydroxyanthranilate <-> 3-hydroxy-L-kynurenine + H2O in the generic compartment 1. mnxr100656 (EC 3.7.1.3), encoded by kynU;FP2215.
- H(+) + L-kynurenine + O2 + NADPH <-> NADP(+) + 3-hydroxy-L-kynurenine + H2O in the generic compartment 1. mnxr100947 (EC 1.14.13.9), encoded by kmo;FP2212.
- L-alanine + anthranilate + H(+) <-> L-kynurenine + H2O in the generic compartment 1. mnxr100946 (EC 3.7.1.3), encoded by kynU;FP2215.